# Biosynthesis of cofactors - Massilia sp. YMA4 (part 1 of 2)
KEGG pathway masy01240
Organism: Massilia sp. YMA4 (Prokaryotes > Bacteria > Betaproteobacteria > Massilia)
Derived from the reference map by orthology, which does not show that the pathway is active here.
Class: Pathway map

## Heme biosynthesis, plants and bacteria, glutamate => heme (module M00121, complete in this genome)
1. L-Glutamate => L-Glutamyl-tRNA(Glu). tRNA(Glu) + L-Glutamate + ATP <=> L-Glutamyl-tRNA(Glu) + Diphosphate + AMP (R05578, EC 6.1.1.17). Catalysed by glutamyl-tRNA synthetase: DPH57_02385.
2. L-Glutamyl-tRNA(Glu) => (S)-4-Amino-5-oxopentanoate. L-Glutamyl-tRNA(Glu) + NADPH + H+ <=> (S)-4-Amino-5-oxopentanoate + tRNA(Glu) + NADP+ (R04109, EC 1.2.1.70). Catalysed by glutamyl-tRNA reductase: DPH57_19485.
3. (S)-4-Amino-5-oxopentanoate => 5-Aminolevulinate. 5-Aminolevulinate <=> (S)-4-Amino-5-oxopentanoate (R02272, EC 5.4.3.8). Catalysed by glutamate-1-semialdehyde 2,1-aminomutase: hemL (DPH57_16285).
4. 5-Aminolevulinate => Porphobilinogen. 2 5-Aminolevulinate <=> Porphobilinogen + 2 H2O (R00036, EC 4.2.1.24). Catalysed by porphobilinogen synthase: DPH57_22910.
5. Porphobilinogen => Hydroxymethylbilane. 4 Porphobilinogen + H2O <=> Hydroxymethylbilane + 4 Ammonia (R00084, EC 2.5.1.61). Catalysed by hydroxymethylbilane synthase: DPH57_10740.
6. Hydroxymethylbilane => Uroporphyrinogen III. Hydroxymethylbilane <=> Uroporphyrinogen III + H2O (R03165, EC 4.2.1.75). Catalysed by uroporphyrinogen-III synthase: DPH57_10735.
7. Uroporphyrinogen III => Coproporphyrinogen III. Uroporphyrinogen III <=> Coproporphyrinogen III + 4 CO2 (R03197, EC 4.1.1.37). Catalysed by uroporphyrinogen decarboxylase: DPH57_21065.
8. Coproporphyrinogen III => Protoporphyrinogen IX. Coproporphyrinogen III + Oxygen <=> Protoporphyrinogen IX + 2 CO2 + 2 H2O (R03220, EC 1.3.3.3). Catalysed by coproporphyrinogen III oxidase: DPH57_25120. Alternatively: Coproporphyrinogen III + 2 S-Adenosyl-L-methionine <=> Protoporphyrinogen IX + 2 CO2 + 2 L-Methionine + 2 5'-Deoxyadenosine (R06895, EC 1.3.98.3). Catalysed by oxygen-independent coproporphyrinogen III oxidase: hemN (DPH57_05495), hemN (DPH57_20480).
9. Protoporphyrinogen IX => Protoporphyrin. Protoporphyrinogen IX + 3 Acceptor <=> Protoporphyrin + 3 Reduced acceptor (R12605, EC 1.3.99.-). Catalysed by protoporphyrinogen IX oxidase: DPH57_18120.
10. Protoporphyrin => Heme. Protoporphyrin + Fe2+ <=> Heme + 2 H+ (R00310, EC 4.98.1.1). Catalysed by protoporphyrin/coproporphyrin ferrochelatase: DPH57_17845.

## Cobalamin biosynthesis, cobyrinate a,c-diamide => cobalamin (module M00122, complete in this genome)
1. Cob(II)yrinate a,c diamide => Adenosyl cobyrinate a,c diamide. 2 ATP + 2 Cob(II)yrinate a,c diamide + [Reduced NADPH---hemoprotein reductase] <=> 2 Triphosphate + 2 Adenosyl cobyrinate a,c diamide + [Oxidized NADPH---hemoprotein reductase] (R12184, EC 2.5.1.17). Catalysed by cob(I)alamin adenosyltransferase: DPH57_15305; cob(I)alamin adenosyltransferase: cobO (DPH57_24175).
2. Adenosyl cobyrinate a,c diamide => Adenosyl cobyrinate hexaamide. Adenosyl cobyrinate a,c diamide + 4 L-Glutamine + 4 ATP + 4 H2O <=> Adenosyl cobyrinate hexaamide + 4 L-Glutamate + 4 Orthophosphate + 4 ADP (R05225, EC 6.3.5.10). Catalysed by adenosylcobyric acid synthase: DPH57_24145.
3. Adenosyl cobyrinate hexaamide => Adenosyl cobinamide. ATP + Adenosyl cobyrinate hexaamide + (R)-1-Aminopropan-2-ol <=> ADP + Orthophosphate + Adenosyl cobinamide (R07302, EC 6.3.1.10). Catalysed by cobalamin biosynthesis protein CobC: DPH57_24155; adenosylcobinamide-phosphate synthase: DPH57_13085, DPH57_24160.
4. Adenosyl cobinamide => Adenosyl cobinamide phosphate. Adenosyl cobinamide + ATP <=> Adenosyl cobinamide phosphate + ADP (R05221, EC 2.7.1.156). Catalysed by adenosylcobinamide kinase / adenosylcobinamide-phosphate guanylyltransferase: DPH57_24165. Alternatively: Adenosyl cobinamide + GTP <=> Adenosyl cobinamide phosphate + GDP (R06558, EC 2.7.1.156). Catalysed by adenosylcobinamide kinase / adenosylcobinamide-phosphate guanylyltransferase: DPH57_24165.
Alternative to steps 3-4: Adenosyl cobyrinate hexaamide => Adenosyl cobinamide phosphate. Adenosyl cobyrinate hexaamide + D-1-Aminopropan-2-ol O-phosphate + ATP <=> Adenosyl cobinamide phosphate + ADP + Orthophosphate (R06529, EC 6.3.1.10). Catalysed by cobalamin biosynthesis protein CobC: DPH57_24155; adenosylcobinamide-phosphate synthase: DPH57_13085, DPH57_24160.
5. Adenosyl cobinamide phosphate => Adenosine-GDP-cobinamide. Adenosyl cobinamide phosphate + GTP <=> Adenosine-GDP-cobinamide + Diphosphate (R05222, EC 2.7.7.62). Catalysed by adenosylcobinamide kinase / adenosylcobinamide-phosphate guanylyltransferase: DPH57_24165.
6. New starting compound: Dimethylbenzimidazole => N1-(5-Phospho-alpha-D-ribosyl)-5,6-dimethylbenzimidazole. Nicotinate D-ribonucleotide + Dimethylbenzimidazole <=> Nicotinate + N1-(5-Phospho-alpha-D-ribosyl)-5,6-dimethylbenzimidazole + H+ (R04148, EC 2.4.2.21). Catalysed by nicotinate-nucleotide--dimethylbenzimidazole phosphoribosyltransferase: cobT (DPH57_24205).
7. N1-(5-Phospho-alpha-D-ribosyl)-5,6-dimethylbenzimidazole => alpha-Ribazole. N1-(5-Phospho-alpha-D-ribosyl)-5,6-dimethylbenzimidazole + H2O <=> alpha-Ribazole + Orthophosphate (R04594, EC 3.1.3.73). Catalysed by alpha-ribazole phosphatase: DPH57_24195.
8. Adenosine-GDP-cobinamide + alpha-Ribazole => Cobamide coenzyme. Cobamide coenzyme + GMP <=> Adenosine-GDP-cobinamide + alpha-Ribazole (R05223, EC 2.7.8.26). Catalysed by adenosylcobinamide-GDP ribazoletransferase: DPH57_24200.

## Riboflavin biosynthesis, plants and bacteria, GTP => riboflavin/FMN/FAD (module M00125, complete in this genome)
1. GTP => 2,5-Diamino-6-(5-phospho-D-ribosylamino)pyrimidin-4(3H)-one. GTP + 4 H2O <=> Formate + 2,5-Diamino-6-(5-phospho-D-ribosylamino)pyrimidin-4(3H)-one + 2 Orthophosphate (R00425, EC 3.5.4.25). Catalysed by GTP cyclohydrolase II: ribA (DPH57_01725); 3,4-dihydroxy 2-butanone 4-phosphate synthase / GTP cyclohydrolase II: ribB (DPH57_11370).
2. 2,5-Diamino-6-(5-phospho-D-ribosylamino)pyrimidin-4(3H)-one => 5-Amino-6-(5'-phosphoribosylamino)uracil. 2,5-Diamino-6-(5-phospho-D-ribosylamino)pyrimidin-4(3H)-one + H2O <=> 5-Amino-6-(5'-phosphoribosylamino)uracil + Ammonia (R03459, EC 3.5.4.26). Catalysed by diaminohydroxyphosphoribosylaminopyrimidine deaminase / 5-amino-6-(5-phosphoribosylamino)uracil reductase: ribD (DPH57_11440).
3. 5-Amino-6-(5'-phosphoribosylamino)uracil => 5-Amino-6-(5'-phospho-D-ribitylamino)uracil. 5-Amino-6-(5'-phospho-D-ribitylamino)uracil + NADP+ <=> 5-Amino-6-(5'-phosphoribosylamino)uracil + NADPH + H+ (R03458, EC 1.1.1.193). Catalysed by diaminohydroxyphosphoribosylaminopyrimidine deaminase / 5-amino-6-(5-phosphoribosylamino)uracil reductase: ribD.
4. 5-Amino-6-(5'-phospho-D-ribitylamino)uracil => 5-Amino-6-(1-D-ribitylamino)uracil. 5-Amino-6-(5'-phospho-D-ribitylamino)uracil + H2O <=> 5-Amino-6-(1-D-ribitylamino)uracil + Orthophosphate (R07280, EC 3.1.3.104). Catalysed by FMN hydrolase / 5-amino-6-(5-phospho-D-ribitylamino)uracil phosphatase: DPH57_18200.
5. New starting compound: D-Ribulose 5-phosphate => L-3,4-Dihydroxybutan-2-one 4-phosphate. D-Ribulose 5-phosphate <=> L-3,4-Dihydroxybutan-2-one 4-phosphate + Formate (R07281, EC 4.1.99.12). Catalysed by 3,4-dihydroxy 2-butanone 4-phosphate synthase: ribB (DPH57_02125); 3,4-dihydroxy 2-butanone 4-phosphate synthase / GTP cyclohydrolase II: ribB.
6. 5-Amino-6-(1-D-ribitylamino)uracil + L-3,4-Dihydroxybutan-2-one 4-phosphate => 6,7-Dimethyl-8-(D-ribityl)lumazine. 5-Amino-6-(1-D-ribitylamino)uracil + L-3,4-Dihydroxybutan-2-one 4-phosphate <=> 6,7-Dimethyl-8-(D-ribityl)lumazine + 2 H2O + Orthophosphate (R04457, EC 2.5.1.78). Catalysed by 6,7-dimethyl-8-ribityllumazine synthase: DPH57_11365.
7. 6,7-Dimethyl-8-(D-ribityl)lumazine => Riboflavin. 2 6,7-Dimethyl-8-(D-ribityl)lumazine <=> Riboflavin + 5-Amino-6-(1-D-ribitylamino)uracil (R00066, EC 2.5.1.9). Catalysed by riboflavin synthase: DPH57_11435.
8. Riboflavin => FMN. ATP + Riboflavin <=> ADP + FMN (R00549, EC 2.7.1.26). Catalysed by riboflavin kinase / FMN adenylyltransferase: DPH57_26210.
9. FMN => FAD. ATP + FMN <=> Diphosphate + FAD (R00161, EC 2.7.7.2). Catalysed by riboflavin kinase / FMN adenylyltransferase: DPH57_26210.

## Ubiquinone biosynthesis, prokaryotes, chorismate (+ polyprenyl-PP) => ubiquinol (module M00117, complete in this genome)
1. Chorismate <=> 4-Hydroxybenzoate. 4-Hydroxybenzoate + Pyruvate <=> Chorismate (R01302, EC 4.1.3.40). Catalysed by chorismate lyase: DPH57_16320.
2. 4-Hydroxybenzoate + all-trans-Polyprenyl diphosphate => 4-Hydroxy-3-polyprenylbenzoate. all-trans-Polyprenyl diphosphate + 4-Hydroxybenzoate <=> 4-Hydroxy-3-polyprenylbenzoate + Diphosphate (R05000, EC 2.5.1.39). Catalysed by 4-hydroxybenzoate polyprenyltransferase: DPH57_15245.
3. 4-Hydroxy-3-polyprenylbenzoate => 2-Polyprenylphenol. 2-Polyprenylphenol + CO2 <=> 4-Hydroxy-3-polyprenylbenzoate (R04985, EC 4.1.1.98). Catalysed by 4-hydroxy-3-polyprenylbenzoate decarboxylase: DPH57_11345; flavin prenyltransferase: DPH57_20835.
4. 2-Polyprenylphenol => 2-Polyprenyl-6-hydroxyphenol. 2-Polyprenylphenol + NADPH + H+ + Oxygen <=> 2-Polyprenyl-6-hydroxyphenol + NADP+ + H2O (R08768, EC 1.14.13.240). Catalysed by 2-polyprenylphenol 6-hydroxylase: DPH57_24010.
5. 2-Polyprenyl-6-hydroxyphenol => 2-Polyprenyl-6-methoxyphenol. 2-Polyprenyl-6-hydroxyphenol + S-Adenosyl-L-methionine <=> 2-Polyprenyl-6-methoxyphenol + S-Adenosyl-L-homocysteine (R08769, EC 2.1.1.222). Catalysed by 2-polyprenyl-6-hydroxyphenyl methylase / 3-demethylubiquinone-9 3-methyltransferase: DPH57_12745.
6. 2-Polyprenyl-6-methoxyphenol => 2-Methoxy-6-all-trans-polyprenyl-1,4-benzoquinol. 2-Polyprenyl-6-methoxyphenol + Oxygen <=> 2-Methoxy-6-all-trans-polyprenyl-1,4-benzoquinol + H2O (R12658, EC 1.14.13.-). Catalysed by 2-octaprenyl-6-methoxyphenol hydroxylase: DPH57_18255.
7. 2-Methoxy-6-all-trans-polyprenyl-1,4-benzoquinol => 5-Methoxy-2-methyl-3-(all-trans-polyprenyl)benzene-1,4-diol. S-Adenosyl-L-methionine + 2-Methoxy-6-all-trans-polyprenyl-1,4-benzoquinol <=> S-Adenosyl-L-homocysteine + 5-Methoxy-2-methyl-3-(all-trans-polyprenyl)benzene-1,4-diol (R09737, EC 2.1.1.201). Catalysed by demethylmenaquinone methyltransferase / 2-methoxy-6-polyprenyl-1,4-benzoquinol methylase: DPH57_23370.
8. 5-Methoxy-2-methyl-3-(all-trans-polyprenyl)benzene-1,4-diol => 3-Demethylubiquinol. 5-Methoxy-2-methyl-3-(all-trans-polyprenyl)benzene-1,4-diol + Reduced acceptor + Oxygen <=> 3-Demethylubiquinol + Acceptor + H2O (R12067, EC 1.14.99.60). Catalysed by 3-demethoxyubiquinol 3-hydroxylase: DPH57_15650.
9. 3-Demethylubiquinol => Ubiquinol. S-Adenosyl-L-methionine + 3-Demethylubiquinol <=> S-Adenosyl-L-homocysteine + Ubiquinol (R12657, EC 2.1.1.64). Catalysed by 2-polyprenyl-6-hydroxyphenyl methylase / 3-demethylubiquinone-9 3-methyltransferase: DPH57_12745.

## Tetrahydrofolate biosynthesis, GTP => THF (module M00126, complete in this genome)
1. GTP => Formamidopyrimidine nucleoside triphosphate. GTP + H2O <=> Formamidopyrimidine nucleoside triphosphate (R00428, EC 3.5.4.16). Catalysed by GTP cyclohydrolase IA: folE (DPH57_21515).
2. Formamidopyrimidine nucleoside triphosphate => 2,5-Diaminopyrimidine nucleoside triphosphate. Formamidopyrimidine nucleoside triphosphate + H2O <=> 2,5-Diaminopyrimidine nucleoside triphosphate + Formate (R05046, EC 3.5.4.16). Catalysed by GTP cyclohydrolase IA: folE.
3. 2,5-Diaminopyrimidine nucleoside triphosphate <=> 2,5-Diamino-6-(5'-triphosphoryl-3',4'-trihydroxy-2'-oxopentyl)-amino-4-oxopyrimidine (R05048, EC 3.5.4.16). Catalysed by GTP cyclohydrolase IA: folE.
4. 2,5-Diamino-6-(5'-triphosphoryl-3',4'-trihydroxy-2'-oxopentyl)-amino-4-oxopyrimidine => 7,8-Dihydroneopterin 3'-triphosphate. 7,8-Dihydroneopterin 3'-triphosphate + H2O <=> 2,5-Diamino-6-(5'-triphosphoryl-3',4'-trihydroxy-2'-oxopentyl)-amino-4-oxopyrimidine (R04639, EC 3.5.4.16). Catalysed by GTP cyclohydrolase IA: folE.
5. 7,8-Dihydroneopterin 3'-triphosphate => Dihydroneopterin phosphate. 7,8-Dihydroneopterin 3'-triphosphate + H2O <=> Dihydroneopterin phosphate + Diphosphate (R04638, EC 3.6.1.67). Catalysed by dihydroneopterin triphosphate diphosphatase: DPH57_23410.
6. Dihydroneopterin phosphate => 7,8-Dihydroneopterin. Reaction R04621. No gene is listed for this step.
Alternative to steps 5-6: 7,8-Dihydroneopterin 3'-triphosphate => 7,8-Dihydroneopterin. 7,8-Dihydroneopterin 3'-triphosphate + 3 H2O <=> 7,8-Dihydroneopterin + 3 Orthophosphate (R04620, EC 3.1.3.1). Catalysed by alkaline phosphatase: DPH57_05110, DPH57_05115; alkaline phosphatase D: DPH57_18815, DPH57_21135, DPH57_25140.
7. 7,8-Dihydroneopterin => 6-(Hydroxymethyl)-7,8-dihydropterin. 7,8-Dihydroneopterin <=> Glycolaldehyde + 6-(Hydroxymethyl)-7,8-dihydropterin (R03504, EC 4.1.2.25). Catalysed by 7,8-dihydroneopterin aldolase/epimerase/oxygenase: DPH57_22345.
8. 6-(Hydroxymethyl)-7,8-dihydropterin => 6-Hydroxymethyl-7,8-dihydropterin diphosphate. ATP + 6-(Hydroxymethyl)-7,8-dihydropterin <=> AMP + 6-Hydroxymethyl-7,8-dihydropterin diphosphate (R03503, EC 2.7.6.3). Catalysed by 2-amino-4-hydroxy-6-hydroxymethyldihydropteridine diphosphokinase: folK (DPH57_17630).
9. From the product of step 7: 6-(Hydroxymethyl)-7,8-dihydropterin => Dihydropteroate. 6-(Hydroxymethyl)-7,8-dihydropterin + 4-Aminobenzoate <=> Dihydropteroate + H2O (R03066, EC 2.5.1.15). Catalysed by dihydropteroate synthase: folP (DPH57_09965).
10. From the product of step 8: 6-Hydroxymethyl-7,8-dihydropterin diphosphate => Dihydropteroate. 6-Hydroxymethyl-7,8-dihydropterin diphosphate + 4-Aminobenzoate <=> Diphosphate + Dihydropteroate (R03067, EC 2.5.1.15). Catalysed by dihydropteroate synthase: folP.
11. Dihydropteroate => Dihydrofolate. ATP + Dihydropteroate + L-Glutamate <=> ADP + Orthophosphate + Dihydrofolate (R02237, EC 6.3.2.12, 6.3.2.17). Catalysed by dihydrofolate synthase / folylpolyglutamate synthase: DPH57_00310.
12. Dihydrofolate <=> Tetrahydrofolate. Tetrahydrofolate + NAD+ <=> Dihydrofolate + NADH + H+ (R00936, EC 1.5.1.3). Catalysed by dihydrofolate reductase: DPH57_07200. Alternatively: Tetrahydrofolate + NADP+ <=> Dihydrofolate + NADPH + H+ (R00939, EC 1.5.1.3). Catalysed by dihydrofolate reductase: DPH57_07200.

## Ubiquinone biosynthesis, O2-independent, prokaryotes, chorismate (+ polyprenyl-PP) => ubiquinol (module M00989, complete in this genome)
1. Chorismate <=> 4-Hydroxybenzoate. Reaction R01302 (DPH57_16320), as in step 1 of module M00117.
2. 4-Hydroxybenzoate + all-trans-Polyprenyl diphosphate => 4-Hydroxy-3-polyprenylbenzoate. Reaction R05000 (DPH57_15245), as in step 2 of module M00117.
3. 4-Hydroxy-3-polyprenylbenzoate => 2-Polyprenylphenol. Reaction R04985 (DPH57_11345, DPH57_20835), as in step 3 of module M00117.
4. 2-Polyprenylphenol => 2-Polyprenyl-6-hydroxyphenol. 2-Polyprenylphenol + Prephenate + Acceptor <=> 2-Polyprenyl-6-hydroxyphenol + Phenylpyruvate + CO2 + Reduced acceptor (R13439, EC 1.97.1.15). Catalysed by 2-(all-trans-polyprenyl)phenol 6-hydroxylase (prephenate) UbiU: DPH57_05415; 2-(all-trans-polyprenyl)phenol 6-hydroxylase (prephenate) UbiV: DPH57_05420.
5. 2-Polyprenyl-6-hydroxyphenol => 2-Polyprenyl-6-methoxyphenol. Reaction R08769 (DPH57_12745), as in step 5 of module M00117.
6. 2-Polyprenyl-6-methoxyphenol => 2-Methoxy-6-all-trans-polyprenyl-1,4-benzoquinol. 2-Polyprenyl-6-methoxyphenol + Prephenate + Acceptor <=> 2-Methoxy-6-all-trans-polyprenyl-1,4-benzoquinol + Phenylpyruvate + CO2 + Reduced acceptor (R13440, EC 1.97.1.15). Catalysed by 2-(all-trans-polyprenyl)phenol 6-hydroxylase (prephenate) UbiU: DPH57_05415; 2-(all-trans-polyprenyl)phenol 6-hydroxylase (prephenate) UbiV: DPH57_05420.
7. 2-Methoxy-6-all-trans-polyprenyl-1,4-benzoquinol => 5-Methoxy-2-methyl-3-(all-trans-polyprenyl)benzene-1,4-diol. Reaction R09737 (DPH57_23370), as in step 7 of module M00117.
8. 5-Methoxy-2-methyl-3-(all-trans-polyprenyl)benzene-1,4-diol => 3-Demethylubiquinol. 5-Methoxy-2-methyl-3-(all-trans-polyprenyl)benzene-1,4-diol + Prephenate + Acceptor <=> 3-Demethylubiquinol + Phenylpyruvate + CO2 + Reduced acceptor (R13441, EC 1.97.1.15). Catalysed by 2-(all-trans-polyprenyl)phenol 6-hydroxylase (prephenate) UbiU: DPH57_05415; 2-(all-trans-polyprenyl)phenol 6-hydroxylase (prephenate) UbiV: DPH57_05420.
9. 3-Demethylubiquinol => Ubiquinol. Reaction R12657 (DPH57_12745), as in step 9 of module M00117.

## Pyrimidine ribonucleotide biosynthesis, UMP => UDP/UTP,CDP/CTP (module M00052, complete in this genome)
1. UMP <=> UDP. ATP + UMP <=> ADP + UDP (R00158, EC 2.7.4.22). Catalysed by uridylate kinase: DPH57_04390.
2. UDP <=> UTP. ATP + UDP <=> ADP + UTP (R00156, EC 2.7.4.6). Catalysed by nucleoside-diphosphate kinase: DPH57_00950.
3. UTP => CTP. ATP + UTP + Ammonia <=> ADP + Orthophosphate + CTP (R00571, EC 6.3.4.2). Catalysed by CTP synthase: pyrG (DPH57_27035). Alternatively: ATP + UTP + L-Glutamine + H2O <=> ADP + Orthophosphate + CTP + L-Glutamate (R00573, EC 6.3.4.2). Catalysed by CTP synthase: pyrG.
4. CTP <=> CDP. ATP + CDP <=> ADP + CTP (R00570, EC 2.7.4.6). Catalysed by nucleoside-diphosphate kinase: DPH57_00950.

## NAD biosynthesis, aspartate => quinolinate => NAD (module M00115, complete in this genome)
1. L-Aspartate => Iminoaspartate. L-Aspartate + Oxygen <=> Iminoaspartate + Hydrogen peroxide (R00481, EC 1.4.3.16). Catalysed by L-aspartate oxidase: DPH57_06225.
2. Iminoaspartate => Quinolinate. Quinolinate + 2 H2O + Orthophosphate <=> Iminoaspartate + Glycerone phosphate (R04292, EC 2.5.1.72). Catalysed by quinolinate synthase: DPH57_06720.
3. Quinolinate => Nicotinate D-ribonucleotide. Nicotinate D-ribonucleotide + Diphosphate + CO2 <=> Quinolinate + 5-Phospho-alpha-D-ribose 1-diphosphate (R03348, EC 2.4.2.19). Catalysed by nicotinate-nucleotide pyrophosphorylase (carboxylating): DPH57_06715.
4. Nicotinate D-ribonucleotide => Deamino-NAD+. ATP + Nicotinate D-ribonucleotide <=> Diphosphate + Deamino-NAD+ (R03005, EC 2.7.7.18). Catalysed by nicotinate-nucleotide adenylyltransferase: nadD (DPH57_25115).
5. Deamino-NAD+ => NAD+. ATP + Deamino-NAD+ + L-Glutamine + H2O <=> AMP + Diphosphate + NAD+ + L-Glutamate (R00257, EC 6.3.5.1). Catalysed by NAD+ synthase (glutamine-hydrolysing): DPH57_10660.

## Coenzyme A biosynthesis, pantothenate => CoA (module M00120, complete in this genome)
1. Pantothenate => D-4'-Phosphopantothenate. ATP + Pantothenate <=> ADP + D-4'-Phosphopantothenate (R03018, EC 2.7.1.33). Catalysed by type III pantothenate kinase: DPH57_15795.
2. D-4'-Phosphopantothenate => (R)-4'-Phosphopantothenoyl-L-cysteine. CTP + D-4'-Phosphopantothenate + L-Cysteine <=> CMP + Diphosphate + (R)-4'-Phosphopantothenoyl-L-cysteine (R04231, EC 6.3.2.5). Catalysed by phosphopantothenoylcysteine decarboxylase / phosphopantothenate---cysteine ligase: coaBC (DPH57_26195).
3. (R)-4'-Phosphopantothenoyl-L-cysteine => Pantetheine 4'-phosphate. (R)-4'-Phosphopantothenoyl-L-cysteine <=> Pantetheine 4'-phosphate + CO2 (R03269, EC 4.1.1.36). Catalysed by phosphopantothenoylcysteine decarboxylase / phosphopantothenate---cysteine ligase: coaBC.
4. Pantetheine 4'-phosphate => Dephospho-CoA. ATP + Pantetheine 4'-phosphate <=> Diphosphate + Dephospho-CoA (R03035, EC 2.7.7.3). Catalysed by pantetheine-phosphate adenylyltransferase: DPH57_20105.
5. Dephospho-CoA => CoA. ATP + Dephospho-CoA <=> ADP + CoA (R00130, EC 2.7.1.24). Catalysed by dephospho-CoA kinase: DPH57_14650.

## Biotin biosynthesis, pimeloyl-ACP/CoA => biotin (module M00123, complete in this genome)
1. Pimeloyl-[acyl-carrier protein] => 8-Amino-7-oxononanoate. Pimeloyl-[acyl-carrier protein] + L-Alanine <=> 8-Amino-7-oxononanoate + Acyl-carrier protein + CO2 (R10124, EC 2.3.1.47). Catalysed by 8-amino-7-oxononanoate synthase: DPH57_07245, bioF (DPH57_20660).
2. New starting compound: Pimeloyl-CoA => 8-Amino-7-oxononanoate. Pimeloyl-CoA + L-Alanine <=> 8-Amino-7-oxononanoate + CoA + CO2 (R03210, EC 2.3.1.47). Catalysed by 8-amino-7-oxononanoate synthase: DPH57_07245, bioF.
3. 8-Amino-7-oxononanoate => 7,8-Diaminononanoate. S-Adenosyl-L-methionine + 8-Amino-7-oxononanoate <=> S-Adenosyl-4-methylthio-2-oxobutanoate + 7,8-Diaminononanoate (R03231, EC 2.6.1.62). Catalysed by adenosylmethionine---8-amino-7-oxononanoate aminotransferase: DPH57_20665.
4. 7,8-Diaminononanoate => Dethiobiotin. ATP + 7,8-Diaminononanoate + CO2 <=> ADP + Orthophosphate + Dethiobiotin (R03182, EC 6.3.3.3). Catalysed by dethiobiotin synthetase: bioD (DPH57_20655).
5. Dethiobiotin => Biotin. Dethiobiotin + Sulfur donor + 2 S-Adenosyl-L-methionine + 2 e- + 2 H+ <=> Biotin + 2 L-Methionine + 2 5'-Deoxyadenosine (R01078, EC 2.8.1.6). Catalysed by biotin synthase: bioB (DPH57_20650).

## Molybdenum cofactor biosynthesis, GTP => molybdenum cofactor (module M00880, complete in this genome)
1. GTP => (8S)-3',8-Cyclo-7,8-dihydroguanosine 5'-triphosphate. GTP + S-Adenosyl-L-methionine + Reduced acceptor <=> (8S)-3',8-Cyclo-7,8-dihydroguanosine 5'-triphosphate + 5'-Deoxyadenosine + L-Methionine + Acceptor (R09394, EC 4.1.99.22). Catalysed by GTP 3',8-cyclase: moaA (DPH57_05570), moaA (DPH57_26295).
2. (8S)-3',8-Cyclo-7,8-dihydroguanosine 5'-triphosphate => Precursor Z. (8S)-3',8-Cyclo-7,8-dihydroguanosine 5'-triphosphate + H2O <=> Precursor Z + Diphosphate (R11372, EC 4.6.1.17). Catalysed by cyclic pyranopterin monophosphate synthase: moaC (DPH57_17505).
3. Precursor Z => Molybdopterin. Precursor Z + 2 Thiocarboxy-[sulfur-carrier protein] <=> Molybdopterin + 2 Sulfur-carrier protein (R09395, EC 2.8.1.12). Catalysed by molybdopterin synthase catalytic subunit: DPH57_02550.
4. Molybdopterin => Adenylated molybdopterin. ATP + Molybdopterin <=> Diphosphate + Adenylated molybdopterin (R09726, EC 2.7.7.75). Catalysed by molybdopterin adenylyltransferase: DPH57_16785.
5. Adenylated molybdopterin => Molybdoenzyme molybdenum cofactor. Adenylated molybdopterin + Molybdate <=> Molybdoenzyme molybdenum cofactor + AMP + H2O (R09735, EC 2.10.1.1). Catalysed by molybdopterin molybdotransferase: DPH57_06025, DPH57_26290.

## Adenine ribonucleotide biosynthesis, IMP => ADP,ATP (module M00049, complete in this genome)
1. IMP => N6-(1,2-Dicarboxyethyl)-AMP. GTP + IMP + L-Aspartate <=> GDP + Orthophosphate + N6-(1,2-Dicarboxyethyl)-AMP (R01135, EC 6.3.4.4). Catalysed by adenylosuccinate synthase: DPH57_01020.
2. N6-(1,2-Dicarboxyethyl)-AMP => AMP. N6-(1,2-Dicarboxyethyl)-AMP <=> Fumarate + AMP (R01083, EC 4.3.2.2). Catalysed by adenylosuccinate lyase: DPH57_18405.
3. AMP => ADP. ATP + AMP <=> 2 ADP (R00127, EC 2.7.4.3). Catalysed by adenylate kinase: DPH57_12420.
4. ADP => ATP. ATP + NDP <=> ADP + Nucleoside triphosphate (R00331, EC 2.7.4.6). Catalysed by nucleoside-diphosphate kinase: DPH57_00950.

## Lipoic acid biosynthesis, plants and bacteria, octanoyl-ACP => dihydrolipoyl-E2/H (module M00881, complete in this genome)
1. Octanoyl-[acp] => [Lipoyl-carrier protein E2]-N6-octanoyl-L-lysine. Octanoyl-[acp] + Lipoyl-carrier protein E2 <=> [Lipoyl-carrier protein E2]-N6-octanoyl-L-lysine + Acyl-carrier protein (R12427, EC 2.3.1.181). Catalysed by lipoyl(octanoyl) transferase: DPH57_20520.
2. [Lipoyl-carrier protein E2]-N6-octanoyl-L-lysine => Enzyme N6-(dihydrolipoyl)lysine. [Lipoyl-carrier protein E2]-N6-octanoyl-L-lysine + [Fe-S] cluster scaffold protein carrying a [4Fe-4S]2+ cluster + 2 S-Adenosyl-L-methionine + 2 Reduced [2Fe-2S] ferredoxin + 8 H+ <=> Enzyme N6-(dihydrolipoyl)lysine + [Fe-S] cluster scaffold protein + 2 Hydrogen sulfide + 4 Fe2+ + 2 L-Methionine + 2 5'-Deoxyadenosine + 2 Oxidized [2Fe-2S] ferredoxin (R12423, EC 2.8.1.8). Catalysed by lipoyl synthase: lipA (DPH57_20525).
3. From the substrate of step 1: Octanoyl-[acp] => [Glycine cleavage system H]-N6-octanoyl-L-lysine. Octanoyl-[acp] + Glycine cleavage system H <=> [Glycine cleavage system H]-N6-octanoyl-L-lysine + Acyl-carrier protein (R12428, EC 2.3.1.181). Catalysed by lipoyl(octanoyl) transferase: DPH57_20520.
